ecMouseGEM (ecModels, model): Fatty acid biosynthesis (part 2 of 2)
Organism: an organism that the file does not name
210 reactions and 28 genes.

reaction | equation | compartment | EC | gene rule | PMID
MA-R03605No1: RE3225R (No1) | 0.00010288 prot_Q9JLJ5 [cytosol] + pmet_MA-R03605 [endoplasmic reticulum] => CO2 [endoplasmic reticulum] + CoA [endoplasmic reticulum] + 3-oxo-13cis-docosenoyl-CoA [endoplasmic reticulum] | several | - | Elovl1 | -
MA-R03610No1: RE3230R (No1) | H+ [endoplasmic reticulum] + NADPH [endoplasmic reticulum] + 3-oxo-13cis-docosenoyl-CoA [endoplasmic reticulum] + 3.8052e-06 prot_Q9JLJ5 [cytosol] => NADP+ [endoplasmic reticulum] + 3(S)-hydroxy-13-cis-docosenoyl-CoA [endoplasmic reticulum] | several | - | Elovl1 | -
MA-R03611No1: RE3231R (No1) | 3(S)-hydroxy-13-cis-docosenoyl-CoA [endoplasmic reticulum] + 2.8461e-06 prot_Q9JLJ5 [cytosol] => H2O [endoplasmic reticulum] + trans,cis-2,13-docosadienoyl-CoA [endoplasmic reticulum] | several | - | Elovl1 | -
MA-R03612No1: RE3232R (No1) | H+ [endoplasmic reticulum] + NADPH [endoplasmic reticulum] + trans,cis-2,13-docosadienoyl-CoA [endoplasmic reticulum] + 3.8052e-06 prot_Q9JLJ5 [cytosol] => (13Z)-docosenoyl-CoA [endoplasmic reticulum] + NADP+ [endoplasmic reticulum] | several | - | Elovl1 | -
arm_MA-R03606: RE3226R (arm) | (13Z)-docosenoyl-CoA + H+ + malonyl-CoA => pmet_MA-R03606 | endoplasmic reticulum | - | Elovl1 or Elovl2 or Elovl5 or Elovl6 | -
MA-R03606No1: RE3226R (No1) | 0.00010288 prot_Q9JLJ5 [cytosol] + pmet_MA-R03606 [endoplasmic reticulum] => CO2 [endoplasmic reticulum] + CoA [endoplasmic reticulum] + 3-oxo-cis-15-tetracosaenoyl-CoA [endoplasmic reticulum] | several | - | Elovl1 | -
MA-R03615No1: RE3234R (No1) | H+ [endoplasmic reticulum] + NADPH [endoplasmic reticulum] + 3-oxo-cis-15-tetracosaenoyl-CoA [endoplasmic reticulum] + 3.8052e-06 prot_Q9JLJ5 [cytosol] => NADP+ [endoplasmic reticulum] + 3(S)-hydroxy-cis-15-tetracosaenoyl-CoA [endoplasmic reticulum] | several | - | Elovl1 | -
MA-R03616No1: RE3235R (No1) | 3(S)-hydroxy-cis-15-tetracosaenoyl-CoA [endoplasmic reticulum] + 2.8461e-06 prot_Q9JLJ5 [cytosol] => H2O [endoplasmic reticulum] + trans,cis-2,15-tetracosadienoyl-CoA [endoplasmic reticulum] | several | - | Elovl1 | -
MA-R03617No1: RE3236R (No1) | H+ [endoplasmic reticulum] + NADPH [endoplasmic reticulum] + trans,cis-2,15-tetracosadienoyl-CoA [endoplasmic reticulum] + 3.8052e-06 prot_Q9JLJ5 [cytosol] => (15Z)-tetracosenoyl-CoA [endoplasmic reticulum] + NADP+ [endoplasmic reticulum] | several | - | Elovl1 | -
MA-R03617_REVNo1: RE3236R (reversible) (No1) | (15Z)-tetracosenoyl-CoA [endoplasmic reticulum] + NADP+ [endoplasmic reticulum] + 2.8461e-06 prot_Q9JLJ5 [cytosol] => H+ [endoplasmic reticulum] + NADPH [endoplasmic reticulum] + trans,cis-2,15-tetracosadienoyl-CoA [endoplasmic reticulum] | several | - | Elovl1 | -
MA-R03616_REVNo1: RE3235R (reversible) (No1) | H2O [endoplasmic reticulum] + trans,cis-2,15-tetracosadienoyl-CoA [endoplasmic reticulum] + 2.8461e-06 prot_Q9JLJ5 [cytosol] => 3(S)-hydroxy-cis-15-tetracosaenoyl-CoA [endoplasmic reticulum] | several | - | Elovl1 | -
MA-R03615_REVNo1: RE3234R (reversible) (No1) | NADP+ [endoplasmic reticulum] + 3(S)-hydroxy-cis-15-tetracosaenoyl-CoA [endoplasmic reticulum] + 2.8461e-06 prot_Q9JLJ5 [cytosol] => H+ [endoplasmic reticulum] + NADPH [endoplasmic reticulum] + 3-oxo-cis-15-tetracosaenoyl-CoA [endoplasmic reticulum] | several | - | Elovl1 | -
MA-R03606No2: RE3226R (No2) | 0.00010288 prot_Q9JLJ4 [cytosol] + pmet_MA-R03606 [endoplasmic reticulum] => CO2 [endoplasmic reticulum] + CoA [endoplasmic reticulum] + 3-oxo-cis-15-tetracosaenoyl-CoA [endoplasmic reticulum] | several | - | Elovl2 | -
MA-R03606No3: RE3226R (No3) | 0.00010288 prot_Q8BHI7 [cytosol] + pmet_MA-R03606 [endoplasmic reticulum] => CO2 [endoplasmic reticulum] + CoA [endoplasmic reticulum] + 3-oxo-cis-15-tetracosaenoyl-CoA [endoplasmic reticulum] | several | - | Elovl5 | -
MA-R03606No4: RE3226R (No4) | 0.00010288 prot_Q920L5 [cytosol] + pmet_MA-R03606 [endoplasmic reticulum] => CO2 [endoplasmic reticulum] + CoA [endoplasmic reticulum] + 3-oxo-cis-15-tetracosaenoyl-CoA [endoplasmic reticulum] | several | - | Elovl6 | -
MA-R03612_REVNo1: RE3232R (reversible) (No1) | (13Z)-docosenoyl-CoA [endoplasmic reticulum] + NADP+ [endoplasmic reticulum] + 2.8461e-06 prot_Q9JLJ5 [cytosol] => H+ [endoplasmic reticulum] + NADPH [endoplasmic reticulum] + trans,cis-2,13-docosadienoyl-CoA [endoplasmic reticulum] | several | - | Elovl1 | -
MA-R03611_REVNo1: RE3231R (reversible) (No1) | H2O [endoplasmic reticulum] + trans,cis-2,13-docosadienoyl-CoA [endoplasmic reticulum] + 2.8461e-06 prot_Q9JLJ5 [cytosol] => 3(S)-hydroxy-13-cis-docosenoyl-CoA [endoplasmic reticulum] | several | - | Elovl1 | -
MA-R03610_REVNo1: RE3230R (reversible) (No1) | NADP+ [endoplasmic reticulum] + 3(S)-hydroxy-13-cis-docosenoyl-CoA [endoplasmic reticulum] + 2.8461e-06 prot_Q9JLJ5 [cytosol] => H+ [endoplasmic reticulum] + NADPH [endoplasmic reticulum] + 3-oxo-13cis-docosenoyl-CoA [endoplasmic reticulum] | several | - | Elovl1 | -
MA-R03605No2: RE3225R (No2) | 0.00010288 prot_Q9JLJ4 [cytosol] + pmet_MA-R03605 [endoplasmic reticulum] => CO2 [endoplasmic reticulum] + CoA [endoplasmic reticulum] + 3-oxo-13cis-docosenoyl-CoA [endoplasmic reticulum] | several | - | Elovl2 | -
MA-R03605No3: RE3225R (No3) | 0.00010288 prot_Q8BHI7 [cytosol] + pmet_MA-R03605 [endoplasmic reticulum] => CO2 [endoplasmic reticulum] + CoA [endoplasmic reticulum] + 3-oxo-13cis-docosenoyl-CoA [endoplasmic reticulum] | several | - | Elovl5 | -
MA-R03605No4: RE3225R (No4) | 0.00010288 prot_Q920L5 [cytosol] + pmet_MA-R03605 [endoplasmic reticulum] => CO2 [endoplasmic reticulum] + CoA [endoplasmic reticulum] + 3-oxo-13cis-docosenoyl-CoA [endoplasmic reticulum] | several | - | Elovl6 | -
MA-R03609_REVNo1: RE3229R (reversible) (No1) | (11Z)-eicosenoyl-CoA [endoplasmic reticulum] + NADP+ [endoplasmic reticulum] + 2.8461e-06 prot_Q9JLJ5 [cytosol] => H+ [endoplasmic reticulum] + NADPH [endoplasmic reticulum] + trans,cis-2,11-eicosadienoyl-CoA [endoplasmic reticulum] | several | - | Elovl1 | -
MA-R03608_REVNo1: RE3228R (reversible) (No1) | H2O [endoplasmic reticulum] + trans,cis-2,11-eicosadienoyl-CoA [endoplasmic reticulum] + 2.8461e-06 prot_Q9JLJ5 [cytosol] => 3(S)-hydroxy-11-cis-eicosenoyl-CoA [endoplasmic reticulum] | several | - | Elovl1 | -
MA-R03607_REVNo1: RE3227R (reversible) (No1) | NADP+ [endoplasmic reticulum] + 3(S)-hydroxy-11-cis-eicosenoyl-CoA [endoplasmic reticulum] + 2.8461e-06 prot_Q9JLJ5 [cytosol] => H+ [endoplasmic reticulum] + NADPH [endoplasmic reticulum] + 3-oxo-11-cis-eicosenoyl-CoA [endoplasmic reticulum] | several | - | Elovl1 | -
MA-R03604No2: RE3224R (No2) | 0.00010288 prot_Q9JLJ4 [cytosol] + pmet_MA-R03604 [endoplasmic reticulum] => CO2 [endoplasmic reticulum] + CoA [endoplasmic reticulum] + 3-oxo-11-cis-eicosenoyl-CoA [endoplasmic reticulum] | several | - | Elovl2 | -
MA-R03604No3: RE3224R (No3) | 0.00010288 prot_Q8BHI7 [cytosol] + pmet_MA-R03604 [endoplasmic reticulum] => CO2 [endoplasmic reticulum] + CoA [endoplasmic reticulum] + 3-oxo-11-cis-eicosenoyl-CoA [endoplasmic reticulum] | several | - | Elovl5 | -
MA-R03604No4: RE3224R (No4) | 0.00010288 prot_Q920L5 [cytosol] + pmet_MA-R03604 [endoplasmic reticulum] => CO2 [endoplasmic reticulum] + CoA [endoplasmic reticulum] + 3-oxo-11-cis-eicosenoyl-CoA [endoplasmic reticulum] | several | - | Elovl6 | -
MA-R03749_REVNo1: RE3244R (reversible) (No1) | NADP+ [endoplasmic reticulum] + oleoyl-CoA [endoplasmic reticulum] + 2.8461e-06 prot_Q9JLJ5 [cytosol] => H+ [endoplasmic reticulum] + NADPH [endoplasmic reticulum] + Trans,Cis-2,9-Octadecadienoyl Coenzyme A [endoplasmic reticulum] | several | - | Elovl1 | -
MA-R03624_REVNo1: RE3243R (reversible) (No1) | H2O [endoplasmic reticulum] + Trans,Cis-2,9-Octadecadienoyl Coenzyme A [endoplasmic reticulum] + 2.8461e-06 prot_Q9JLJ5 [cytosol] => 3(S)-Hydroxy-Cis-9-Octadecenoyl Coenzyme A [endoplasmic reticulum] | several | - | Elovl1 | -
MA-R03621_REVNo1: RE3242R (reversible) (No1) | NADP+ [endoplasmic reticulum] + 3(S)-Hydroxy-Cis-9-Octadecenoyl Coenzyme A [endoplasmic reticulum] + 2.8461e-06 prot_Q9JLJ5 [cytosol] => H+ [endoplasmic reticulum] + NADPH [endoplasmic reticulum] + 3-Oxo-Cis-9-Octadecenoyl Coenzyme A [endoplasmic reticulum] | several | - | Elovl1 | -
MA-R03619No2: RE3241R (No2) | 0.00010288 prot_Q9JLJ4 [cytosol] + pmet_MA-R03619 [endoplasmic reticulum] => CO2 [endoplasmic reticulum] + CoA [endoplasmic reticulum] + 3-Oxo-Cis-9-Octadecenoyl Coenzyme A [endoplasmic reticulum] | several | - | Elovl2 | -
MA-R03619No3: RE3241R (No3) | 0.00010288 prot_Q8BHI7 [cytosol] + pmet_MA-R03619 [endoplasmic reticulum] => CO2 [endoplasmic reticulum] + CoA [endoplasmic reticulum] + 3-Oxo-Cis-9-Octadecenoyl Coenzyme A [endoplasmic reticulum] | several | - | Elovl5 | -
MA-R03619No4: RE3241R (No4) | 0.00010288 prot_Q920L5 [cytosol] + pmet_MA-R03619 [endoplasmic reticulum] => CO2 [endoplasmic reticulum] + CoA [endoplasmic reticulum] + 3-Oxo-Cis-9-Octadecenoyl Coenzyme A [endoplasmic reticulum] | several | - | Elovl6 | -
MA-R02496: RE0572N | H+ + NADPH + (2E)-docosenoyl-CoA => NADP+ + docosanoyl-CoA | nucleus | - | Cinp | -
MA-R02498: RE0573N | H+ + docosanoyl-CoA + malonyl-CoA => CoA + CO2 + 3-oxotetracosanoyl-CoA | nucleus | - | Hirip3 | -
MA-R02496_REV: RE0572N (reversible) | NADP+ + docosanoyl-CoA => H+ + NADPH + (2E)-docosenoyl-CoA | nucleus | - | Cinp | -
MA-R02523: RE0582N | 3-hydroxyoctadecanoyl-CoA => H2O + (2E)-octadecenoyl-CoA | nucleus | 2.7.4.9 | Hirip3 | -
MA-R02525: RE0583N | H+ + NADPH + (2E)-octadecenoyl-CoA => NADP+ + stearoyl-CoA | nucleus | 2.7.4.6 | Anapc11 | -
MA-R02525_REV: RE0583N (reversible) | NADP+ + stearoyl-CoA => H+ + NADPH + (2E)-octadecenoyl-CoA | nucleus | 2.7.4.6 | Anapc11 | -
MA-R02523_REV: RE0582N (reversible) | H2O + (2E)-octadecenoyl-CoA => 3-hydroxyoctadecanoyl-CoA | nucleus | 2.7.4.9 | Hirip3 | -
arm_MA-R02487: Palmitoyl Coenzyme A Hydrolase (arm) | H2O + stearoyl-CoA => pmet_MA-R02487 | mitochondria | - | Acot2 or Acot7 | -
MA-R02487No1: Palmitoyl Coenzyme A Hydrolase (No1) | 0.00012077 prot_Q9QYR9 [cytosol] + pmet_MA-R02487 [mitochondria] => CoA [mitochondria] + H+ [mitochondria] + stearate [mitochondria] | several | - | Acot2 | -
arm_MA-R02487_REV: Palmitoyl Coenzyme A Hydrolase (reversible) (arm) | CoA + H+ + stearate => pmet_MA-R02487_REV | mitochondria | - | Acot2 or Acot7 | -
MA-R02487_REVNo1: Palmitoyl Coenzyme A Hydrolase (reversible) (No1) | 6.1728e-07 prot_Q9QYR9 [cytosol] + pmet_MA-R02487_REV [mitochondria] => H2O [mitochondria] + stearoyl-CoA [mitochondria] | several | - | Acot2 | -
MA-R02487_REVNo2: Palmitoyl Coenzyme A Hydrolase (reversible) (No2) | 6.1728e-07 prot_Q91V12 [cytosol] + pmet_MA-R02487_REV [mitochondria] => H2O [mitochondria] + stearoyl-CoA [mitochondria] | several | - | Acot7 | -
MA-R02487No2: Palmitoyl Coenzyme A Hydrolase (No2) | 0.00012077 prot_Q91V12 [cytosol] + pmet_MA-R02487 [mitochondria] => CoA [mitochondria] + H+ [mitochondria] + stearate [mitochondria] | several | - | Acot7 | -
arm_MA-R02488: Palmitoyl Coenzyme A Hydrolase (arm) | H2O + stearoyl-CoA => pmet_MA-R02488 | peroxisome | - | Acot4 or Acot8 or Baat | -
MA-R02488No1: Palmitoyl Coenzyme A Hydrolase (No1) | 0.00012077 prot_Q8BWN8 [cytosol] + pmet_MA-R02488 [peroxisome] => CoA [peroxisome] + H+ [peroxisome] + stearate [peroxisome] | several | - | Acot4 | -
arm_MA-R02488_REV: Palmitoyl Coenzyme A Hydrolase (reversible) (arm) | CoA + H+ + stearate => pmet_MA-R02488_REV | peroxisome | - | Acot4 or Acot8 or Baat | -
MA-R02488_REVNo1: Palmitoyl Coenzyme A Hydrolase (reversible) (No1) | 6.1728e-07 prot_Q8BWN8 [cytosol] + pmet_MA-R02488_REV [peroxisome] => H2O [peroxisome] + stearoyl-CoA [peroxisome] | several | - | Acot4 | -
MA-R02488_REVNo2: Palmitoyl Coenzyme A Hydrolase (reversible) (No2) | 6.1728e-07 prot_P58137 [cytosol] + pmet_MA-R02488_REV [peroxisome] => H2O [peroxisome] + stearoyl-CoA [peroxisome] | several | - | Acot8 | -
MA-R02488_REVNo3: Palmitoyl Coenzyme A Hydrolase (reversible) (No3) | 6.1728e-07 prot_Q91X34 [cytosol] + pmet_MA-R02488_REV [peroxisome] => H2O [peroxisome] + stearoyl-CoA [peroxisome] | several | - | Baat | -
MA-R02488No2: Palmitoyl Coenzyme A Hydrolase (No2) | 3.8261e-05 prot_P58137 [cytosol] + pmet_MA-R02488 [peroxisome] => CoA [peroxisome] + H+ [peroxisome] + stearate [peroxisome] | several | - | Acot8 | -
MA-R02488No3: Palmitoyl Coenzyme A Hydrolase (No3) | 0.00012077 prot_Q91X34 [cytosol] + pmet_MA-R02488 [peroxisome] => CoA [peroxisome] + H+ [peroxisome] + stearate [peroxisome] | several | - | Baat | -
arm_MA-R02500: Palmitoyl Coenzyme A Hydrolase (arm) | eicosanoyl-CoA + H2O => pmet_MA-R02500 | mitochondria | - | Acot2 or Acot7 | -
MA-R02500No1: Palmitoyl Coenzyme A Hydrolase (No1) | 6.1728e-07 prot_Q9QYR9 [cytosol] + pmet_MA-R02500 [mitochondria] => CoA [mitochondria] + H+ [mitochondria] + eicosanoate [mitochondria] | several | - | Acot2 | -
arm_MA-R02500_REV: Palmitoyl Coenzyme A Hydrolase (reversible) (arm) | CoA + H+ + eicosanoate => pmet_MA-R02500_REV | mitochondria | - | Acot2 or Acot7 | -
MA-R02500_REVNo1: Palmitoyl Coenzyme A Hydrolase (reversible) (No1) | 6.1728e-07 prot_Q9QYR9 [cytosol] + pmet_MA-R02500_REV [mitochondria] => eicosanoyl-CoA [mitochondria] + H2O [mitochondria] | several | - | Acot2 | -
MA-R02500_REVNo2: Palmitoyl Coenzyme A Hydrolase (reversible) (No2) | 6.1728e-07 prot_Q91V12 [cytosol] + pmet_MA-R02500_REV [mitochondria] => eicosanoyl-CoA [mitochondria] + H2O [mitochondria] | several | - | Acot7 | -
MA-R02500No2: Palmitoyl Coenzyme A Hydrolase (No2) | 6.1728e-07 prot_Q91V12 [cytosol] + pmet_MA-R02500 [mitochondria] => CoA [mitochondria] + H+ [mitochondria] + eicosanoate [mitochondria] | several | - | Acot7 | -
arm_MA-R02502: Palmitoyl Coenzyme A Hydrolase (arm) | eicosanoyl-CoA + H2O => pmet_MA-R02502 | peroxisome | - | Acot4 or Acot8 or Baat | -
MA-R02502No1: Palmitoyl Coenzyme A Hydrolase (No1) | 6.1728e-07 prot_Q8BWN8 [cytosol] + pmet_MA-R02502 [peroxisome] => CoA [peroxisome] + H+ [peroxisome] + eicosanoate [peroxisome] | several | - | Acot4 | -
arm_MA-R02502_REV: Palmitoyl Coenzyme A Hydrolase (reversible) (arm) | CoA + H+ + eicosanoate => pmet_MA-R02502_REV | peroxisome | - | Acot4 or Acot8 or Baat | -
MA-R02502_REVNo1: Palmitoyl Coenzyme A Hydrolase (reversible) (No1) | 6.1728e-07 prot_Q8BWN8 [cytosol] + pmet_MA-R02502_REV [peroxisome] => eicosanoyl-CoA [peroxisome] + H2O [peroxisome] | several | - | Acot4 | -
MA-R02502_REVNo2: Palmitoyl Coenzyme A Hydrolase (reversible) (No2) | 6.1728e-07 prot_P58137 [cytosol] + pmet_MA-R02502_REV [peroxisome] => eicosanoyl-CoA [peroxisome] + H2O [peroxisome] | several | - | Acot8 | -
MA-R02502_REVNo3: Palmitoyl Coenzyme A Hydrolase (reversible) (No3) | 6.1728e-07 prot_Q91X34 [cytosol] + pmet_MA-R02502_REV [peroxisome] => eicosanoyl-CoA [peroxisome] + H2O [peroxisome] | several | - | Baat | -
MA-R02502No2: Palmitoyl Coenzyme A Hydrolase (No2) | 6.1728e-07 prot_P58137 [cytosol] + pmet_MA-R02502 [peroxisome] => CoA [peroxisome] + H+ [peroxisome] + eicosanoate [peroxisome] | several | - | Acot8 | -
MA-R02502No3: Palmitoyl Coenzyme A Hydrolase (No3) | 6.1728e-07 prot_Q91X34 [cytosol] + pmet_MA-R02502 [peroxisome] => CoA [peroxisome] + H+ [peroxisome] + eicosanoate [peroxisome] | several | - | Baat | -
arm_MA-R02504: Palmitoyl Coenzyme A Hydrolase (arm) | docosanoyl-CoA + H2O => pmet_MA-R02504 | mitochondria | - | Acot2 or Acot7 | -
MA-R02504No1: Palmitoyl Coenzyme A Hydrolase (No1) | 6.1728e-07 prot_Q9QYR9 [cytosol] + pmet_MA-R02504 [mitochondria] => CoA [mitochondria] + H+ [mitochondria] + behenic acid [mitochondria] | several | - | Acot2 | -
arm_MA-R02504_REV: Palmitoyl Coenzyme A Hydrolase (reversible) (arm) | CoA + H+ + behenic acid => pmet_MA-R02504_REV | mitochondria | - | Acot2 or Acot7 | -
MA-R02504_REVNo1: Palmitoyl Coenzyme A Hydrolase (reversible) (No1) | 6.1728e-07 prot_Q9QYR9 [cytosol] + pmet_MA-R02504_REV [mitochondria] => docosanoyl-CoA [mitochondria] + H2O [mitochondria] | several | - | Acot2 | -
MA-R02504_REVNo2: Palmitoyl Coenzyme A Hydrolase (reversible) (No2) | 6.1728e-07 prot_Q91V12 [cytosol] + pmet_MA-R02504_REV [mitochondria] => docosanoyl-CoA [mitochondria] + H2O [mitochondria] | several | - | Acot7 | -
MA-R02504No2: Palmitoyl Coenzyme A Hydrolase (No2) | 6.1728e-07 prot_Q91V12 [cytosol] + pmet_MA-R02504 [mitochondria] => CoA [mitochondria] + H+ [mitochondria] + behenic acid [mitochondria] | several | - | Acot7 | -
arm_MA-R02506: Palmitoyl Coenzyme A Hydrolase (arm) | docosanoyl-CoA + H2O => pmet_MA-R02506 | peroxisome | - | Acot4 or Acot8 or Baat | -
MA-R02506No1: Palmitoyl Coenzyme A Hydrolase (No1) | 6.1728e-07 prot_Q8BWN8 [cytosol] + pmet_MA-R02506 [peroxisome] => CoA [peroxisome] + H+ [peroxisome] + behenic acid [peroxisome] | several | - | Acot4 | -
arm_MA-R02506_REV: Palmitoyl Coenzyme A Hydrolase (reversible) (arm) | CoA + H+ + behenic acid => pmet_MA-R02506_REV | peroxisome | - | Acot4 or Acot8 or Baat | -
MA-R02506_REVNo1: Palmitoyl Coenzyme A Hydrolase (reversible) (No1) | 6.1728e-07 prot_Q8BWN8 [cytosol] + pmet_MA-R02506_REV [peroxisome] => docosanoyl-CoA [peroxisome] + H2O [peroxisome] | several | - | Acot4 | -
MA-R02506_REVNo2: Palmitoyl Coenzyme A Hydrolase (reversible) (No2) | 6.1728e-07 prot_P58137 [cytosol] + pmet_MA-R02506_REV [peroxisome] => docosanoyl-CoA [peroxisome] + H2O [peroxisome] | several | - | Acot8 | -
MA-R02506_REVNo3: Palmitoyl Coenzyme A Hydrolase (reversible) (No3) | 6.1728e-07 prot_Q91X34 [cytosol] + pmet_MA-R02506_REV [peroxisome] => docosanoyl-CoA [peroxisome] + H2O [peroxisome] | several | - | Baat | -
MA-R02506No2: Palmitoyl Coenzyme A Hydrolase (No2) | 6.1728e-07 prot_P58137 [cytosol] + pmet_MA-R02506 [peroxisome] => CoA [peroxisome] + H+ [peroxisome] + behenic acid [peroxisome] | several | - | Acot8 | -
MA-R02506No3: Palmitoyl Coenzyme A Hydrolase (No3) | 6.1728e-07 prot_Q91X34 [cytosol] + pmet_MA-R02506 [peroxisome] => CoA [peroxisome] + H+ [peroxisome] + behenic acid [peroxisome] | several | - | Baat | -
arm_MA-R02507: Palmitoyl Coenzyme A Hydrolase (arm) | H2O + tetracosanoyl-CoA => pmet_MA-R02507 | mitochondria | - | Acot2 or Acot7 | -
MA-R02507No1: Palmitoyl Coenzyme A Hydrolase (No1) | 6.1728e-07 prot_Q9QYR9 [cytosol] + pmet_MA-R02507 [mitochondria] => CoA [mitochondria] + H+ [mitochondria] + lignocerate [mitochondria] | several | - | Acot2 | -
arm_MA-R02507_REV: Palmitoyl Coenzyme A Hydrolase (reversible) (arm) | CoA + H+ + lignocerate => pmet_MA-R02507_REV | mitochondria | - | Acot2 or Acot7 | -
MA-R02507_REVNo1: Palmitoyl Coenzyme A Hydrolase (reversible) (No1) | 6.1728e-07 prot_Q9QYR9 [cytosol] + pmet_MA-R02507_REV [mitochondria] => H2O [mitochondria] + tetracosanoyl-CoA [mitochondria] | several | - | Acot2 | -
MA-R02507_REVNo2: Palmitoyl Coenzyme A Hydrolase (reversible) (No2) | 6.1728e-07 prot_Q91V12 [cytosol] + pmet_MA-R02507_REV [mitochondria] => H2O [mitochondria] + tetracosanoyl-CoA [mitochondria] | several | - | Acot7 | -
MA-R02507No2: Palmitoyl Coenzyme A Hydrolase (No2) | 6.1728e-07 prot_Q91V12 [cytosol] + pmet_MA-R02507 [mitochondria] => CoA [mitochondria] + H+ [mitochondria] + lignocerate [mitochondria] | several | - | Acot7 | -
arm_MA-R02508: Palmitoyl Coenzyme A Hydrolase (arm) | H2O + tetracosanoyl-CoA => pmet_MA-R02508 | peroxisome | - | Acot4 or Acot8 or Baat | -
MA-R02508No1: Palmitoyl Coenzyme A Hydrolase (No1) | 6.1728e-07 prot_Q8BWN8 [cytosol] + pmet_MA-R02508 [peroxisome] => CoA [peroxisome] + H+ [peroxisome] + lignocerate [peroxisome] | several | - | Acot4 | -
arm_MA-R02508_REV: Palmitoyl Coenzyme A Hydrolase (reversible) (arm) | CoA + H+ + lignocerate => pmet_MA-R02508_REV | peroxisome | - | Acot4 or Acot8 or Baat | -
MA-R02508_REVNo1: Palmitoyl Coenzyme A Hydrolase (reversible) (No1) | 6.1728e-07 prot_Q8BWN8 [cytosol] + pmet_MA-R02508_REV [peroxisome] => H2O [peroxisome] + tetracosanoyl-CoA [peroxisome] | several | - | Acot4 | -
MA-R02508_REVNo2: Palmitoyl Coenzyme A Hydrolase (reversible) (No2) | 6.1728e-07 prot_P58137 [cytosol] + pmet_MA-R02508_REV [peroxisome] => H2O [peroxisome] + tetracosanoyl-CoA [peroxisome] | several | - | Acot8 | -
MA-R02508_REVNo3: Palmitoyl Coenzyme A Hydrolase (reversible) (No3) | 6.1728e-07 prot_Q91X34 [cytosol] + pmet_MA-R02508_REV [peroxisome] => H2O [peroxisome] + tetracosanoyl-CoA [peroxisome] | several | - | Baat | -
MA-R02508No2: Palmitoyl Coenzyme A Hydrolase (No2) | 6.1728e-07 prot_P58137 [cytosol] + pmet_MA-R02508 [peroxisome] => CoA [peroxisome] + H+ [peroxisome] + lignocerate [peroxisome] | several | - | Acot8 | -
MA-R02508No3: Palmitoyl Coenzyme A Hydrolase (No3) | 6.1728e-07 prot_Q91X34 [cytosol] + pmet_MA-R02508 [peroxisome] => CoA [peroxisome] + H+ [peroxisome] + lignocerate [peroxisome] | several | - | Baat | -